Microbial metabolism in diverse environments - Acinetobacter piscicola (part 2 of 2)
KEGG pathway apis01120
Organism: Acinetobacter piscicola (Prokaryotes > Bacteria > other Gammaproteobacteria > Acinetobacter)
Derived from the reference map by orthology, which does not show that the pathway is active here.
Only part of this genome's gene assignments is listed here.

Further reactions
* 4-Methylcatechol <=> 3-Methyl-cis,cis-hexadienedioate. 4-Methylcatechol + Oxygen <=> 3-Methyl-cis,cis-hexadienedioate (R05299, EC 1.13.11.1). Catalysed by catechol 1,2-dioxygenase: catA.
* L-Glutamate <=> L-Glutamine. 2 L-Glutamate + NADP+ <=> L-Glutamine + 2-Oxoglutarate + NADPH + H+ (R00114, EC 1.4.1.13). Catalysed by glutamate synthase (NADPH) large chain: gltB.
* 2-Oxoglutarate <=> Succinyl-CoA. 2-Oxoglutarate + CoA + NAD+ <=> Succinyl-CoA + CO2 + NADH + H+ (R08549, EC 1.2.1.105). Catalysed by 2-oxoglutarate dehydrogenase E2 component (dihydrolipoamide succinyltransferase): odhB (ACDW34_13570).
* L-Glutamate <=> L-Glutamyl-tRNA(Glu). tRNA(Glu) + L-Glutamate + ATP <=> L-Glutamyl-tRNA(Glu) + Diphosphate + AMP (R05578, EC 6.1.1.17). Catalysed by glutamyl-tRNA synthetase: gltX (ACDW34_16515).
* L-Glutamyl-tRNA(Glu) <=> (S)-4-Amino-5-oxopentanoate. L-Glutamyl-tRNA(Glu) + NADPH + H+ <=> (S)-4-Amino-5-oxopentanoate + tRNA(Glu) + NADP+ (R04109, EC 1.2.1.70). Catalysed by glutamyl-tRNA reductase: hemA (ACDW34_13725).
* 5-Aminolevulinate <=> Porphobilinogen. 2 5-Aminolevulinate <=> Porphobilinogen + 2 H2O (R00036, EC 4.2.1.24). Catalysed by porphobilinogen synthase: hemB (ACDW34_13905).
* Porphobilinogen <=> Hydroxymethylbilane. 4 Porphobilinogen + H2O <=> Hydroxymethylbilane + 4 Ammonia (R00084, EC 2.5.1.61). Catalysed by hydroxymethylbilane synthase: hemC (ACDW34_01945).
* Uroporphyrinogen III <=> Precorrin 2. 2 S-Adenosyl-L-methionine + Uroporphyrinogen III <=> 2 S-Adenosyl-L-homocysteine + Precorrin 2 (R03194, EC 2.1.1.107). Catalysed by uroporphyrin-III C-methyltransferase / precorrin-2 dehydrogenase / sirohydrochlorin ferrochelatase: cysG (ACDW34_05230).
* Precorrin 2 <=> Sirohydrochlorin. Precorrin 2 + NAD+ <=> Sirohydrochlorin + NADH + H+ (R03947, EC 1.3.1.76). Catalysed by uroporphyrin-III C-methyltransferase / precorrin-2 dehydrogenase / sirohydrochlorin ferrochelatase: cysG.
* D-Ribose 5-phosphate <=> 5-Phospho-alpha-D-ribose 1-diphosphate. ATP + D-Ribose 5-phosphate <=> AMP + 5-Phospho-alpha-D-ribose 1-diphosphate (R01049, EC 2.7.6.1). Catalysed by ribose-phosphate pyrophosphokinase: ACDW34_03910.
* L-Serine <=> O-Acetyl-L-serine. L-Serine + Acetyl-CoA <=> O-Acetyl-L-serine + CoA (R00586, EC 2.3.1.30). Catalysed by serine O-acetyltransferase: epsC (ACDW34_06580), cysE (ACDW34_10605).
* Hydrogen sulfide + O-Acetyl-L-serine <=> Acetate + L-Cysteine. O-Acetyl-L-serine + Hydrogen sulfide <=> L-Cysteine + Acetate (R00897, EC 2.5.1.47). Catalysed by cysteine synthase: cysK (ACDW34_08115).
* L-Serine <=> 5,10-Methylenetetrahydromethanopterin. L-Serine + 5,6,7,8-Tetrahydromethanopterin <=> 5,10-Methylenetetrahydromethanopterin + Glycine + H2O (R09099, EC 2.1.2.1). Catalysed by glycine hydroxymethyltransferase: glyA.
* 2-Phospho-D-glycerate <=> 3-Phospho-D-glycerate (R01518, EC 5.4.2.12). Catalysed by 2,3-bisphosphoglycerate-independent phosphoglycerate mutase: gpmI (ACDW34_01805).
* alpha-D-Glucose 6-phosphate <=> beta-D-Fructose 6-phosphate (R02740, EC 5.3.1.9). Catalysed by glucose-6-phosphate isomerase: pgi.
* Toluate <=> cis-1,2-Dihydroxy-4-methylcyclohexa-3,5-diene-1-carboxylate. Toluate + Oxygen + NADPH + H+ <=> cis-1,2-Dihydroxy-4-methylcyclohexa-3,5-diene-1-carboxylate + NADP+ (R05291, EC 1.14.12.-). Catalysed by benzoate/toluate 1,2-dioxygenase subunit alpha: benA; benzoate/toluate 1,2-dioxygenase subunit beta: benB; benzoate/toluate 1,2-dioxygenase reductase component: benC.
* cis-1,2-Dihydroxy-4-methylcyclohexa-3,5-diene-1-carboxylate <=> 4-Methylcatechol. cis-1,2-Dihydroxy-4-methylcyclohexa-3,5-diene-1-carboxylate + NADP+ <=> 4-Methylcatechol + CO2 + NADPH + H+ (R05293, EC 1.3.1.67). Catalysed by dihydroxycyclohexadiene carboxylate dehydrogenase: benD.
* 4-Maleylacetoacetate <=> 4-Fumarylacetoacetate (R03181, EC 5.2.1.2). Catalysed by maleylacetoacetate isomerase: maiA (ACDW34_17435).
* Benzoate <=> (1R,6S)-1,6-Dihydroxycyclohexa-2,4-diene-1-carboxylate. Benzoate + NADPH + H+ + Oxygen <=> (1R,6S)-1,6-Dihydroxycyclohexa-2,4-diene-1-carboxylate + NADP+ (R05622, EC 1.14.12.10). Catalysed by benzoate/toluate 1,2-dioxygenase subunit alpha: benA; benzoate/toluate 1,2-dioxygenase subunit beta: benB; benzoate/toluate 1,2-dioxygenase reductase component: benC.
* S-Formylglutathione <=> Formate. S-Formylglutathione + H2O <=> Formate + Glutathione (R00527, EC 3.1.2.12). Catalysed by S-formylglutathione hydrolase: fghA (ACDW34_14015).
* D-Gluconic acid <=> 2-Keto-D-gluconic acid. D-Gluconic acid + NADP+ <=> 2-Keto-D-gluconic acid + NADPH + H+ (R01739, EC 1.1.1.215). Catalysed by glyoxylate/hydroxypyruvate/2-ketogluconate reductase: ACDW34_06385.
* 2-Oxohept-3-enedioate <=> 2,4-Dihydroxyhept-2-enedioate. 2-Oxohept-3-enedioate + H2O <=> 2,4-Dihydroxyhept-2-enedioate (R04132, EC 4.2.1.-). Catalysed by 2-oxo-hept-3-ene-1,7-dioate hydratase: hpaH (ACDW34_12255).
* 3-Hydroxypimeloyl-CoA <=> 3-Oxopimeloyl-CoA. 3-Hydroxypimeloyl-CoA + NAD+ <=> 3-Oxopimeloyl-CoA + NADH + H+ (R05305, EC 1.1.1.35). Catalysed by 3-hydroxyacyl-CoA dehydrogenase / enoyl-CoA hydratase / 3-hydroxybutyryl-CoA epimerase / enoyl-CoA isomerase: fadB.
* 3-Oxopimeloyl-CoA <=> Glutaryl-CoA. 3-Oxopimeloyl-CoA + CoA <=> Glutaryl-CoA + Acetyl-CoA (R05586, EC 2.3.1.16). Catalysed by acetyl-CoA acyltransferase: fadA.
* 5-Hydroxyisourate <=> 5-Hydroxy-2-oxo-4-ureido-2,5-dihydro-1H-imidazole-5-carboxylate. 5-Hydroxyisourate + H2O <=> 5-Hydroxy-2-oxo-4-ureido-2,5-dihydro-1H-imidazole-5-carboxylate (R06601, EC 3.5.2.17). Catalysed by 5-hydroxyisourate hydrolase: uraH (ACDW34_11480).
* (S)-Allantoin <=> Allantoate. (S)-Allantoin + H2O <=> Allantoate (R02425, EC 3.5.2.5). Catalysed by allantoinase: puuE (ACDW34_11450).
* Allantoate <=> (S)-Ureidoglycolate + Urea. Allantoate + H2O <=> (S)-Ureidoglycolate + Urea (R02422, EC 3.5.3.4). Catalysed by allantoicase: alc (ACDW34_11460).
* Urea <=> HCO3- + Ammonia. Urea + 2 H2O <=> HCO3- + 2 Ammonia (R13420, EC 3.5.1.5). Catalysed by urease subunit alpha: ureC (ACDW34_15475); urease subunit beta: ACDW34_15480; urease subunit gamma: ureA (ACDW34_15485).
* Ammonia <=> L-Glutamine. ATP + L-Glutamate + Ammonia <=> ADP + Orthophosphate + L-Glutamine (R00253, EC 6.3.1.2). Catalysed by glutamine synthetase: glnA (ACDW34_05970).
* Urate <=> 5-Hydroxyisourate. Urate + NADH + H+ + Oxygen <=> 5-Hydroxyisourate + NAD+ + H2O (R09514, EC 1.14.13.113). Catalysed by FAD-dependent urate hydroxylase: hpxO (ACDW34_11470).
* D-Glucose 1-phosphate <=> UDP-glucose. UTP + D-Glucose 1-phosphate <=> Diphosphate + UDP-glucose (R00289, EC 2.7.7.9). Catalysed by UTP--glucose-1-phosphate uridylyltransferase: galU (ACDW34_00515).
* O-Phospho-L-serine <=> L-Serine. O-Phospho-L-serine + H2O <=> L-Serine + Orthophosphate (R00582, EC 3.1.3.3). Catalysed by phosphoserine phosphatase: serB (ACDW34_00810); phosphoserine / homoserine phosphotransferase: thrH (ACDW34_12940).
* (R)-Lactate <=> Pyruvate. (R)-Lactate + NAD+ <=> Pyruvate + NADH + H+ (R00704, EC 1.1.1.28). Catalysed by D-lactate dehydrogenase (quinone): dld (ACDW34_12550).
* D-Fructose 1-phosphate <=> Glycerone phosphate. D-Fructose 1-phosphate <=> Glycerone phosphate + D-Glyceraldehyde (R02568, EC 4.1.2.13). Catalysed by fructose-bisphosphate aldolase, class II: fba.
* Butanal <=> Butanoyl-CoA. Butanal + CoA + NAD+ <=> Butanoyl-CoA + NADH + H+ (R01172, EC 1.2.1.10, 1.2.1.87). Catalysed by acetaldehyde/propanal dehydrogenase: ACDW34_15760.
* Butanoyl-CoA <=> Crotonoyl-CoA. Butanoyl-CoA + FAD <=> FADH2 + Crotonoyl-CoA (R01175, EC 1.3.8.1). Catalysed by butyryl-CoA dehydrogenase: ACDW34_09950.
* Pyridoxamine <=> Pyridoxal. Pyridoxamine + H2O + Oxygen <=> Pyridoxal + Ammonia + Hydrogen peroxide (R01710, EC 1.4.3.5). Catalysed by pyridoxamine 5'-phosphate oxidase: pdxH (ACDW34_16975).
* Pyridoxine <=> Pyridoxal. Pyridoxine + Oxygen <=> Pyridoxal + Hydrogen peroxide (R01711, EC 1.4.3.5). Catalysed by pyridoxamine 5'-phosphate oxidase: pdxH.
* L-Homoserine <=> O-Phospho-L-homoserine. ATP + L-Homoserine <=> ADP + O-Phospho-L-homoserine (R01771, EC 2.7.1.39). Catalysed by phosphoserine / homoserine phosphotransferase: thrH.
* O-Phospho-L-homoserine <=> L-Threonine. O-Phospho-L-homoserine + H2O <=> L-Threonine + Orthophosphate (R01466, EC 4.2.3.1). Catalysed by threonine synthase: thrC (ACDW34_01835).
* N-Succinyl-LL-2,6-diaminoheptanedioate <=> LL-2,6-Diaminoheptanedioate. N-Succinyl-LL-2,6-diaminoheptanedioate + H2O <=> Succinate + LL-2,6-Diaminoheptanedioate (R02734, EC 3.5.1.18). Catalysed by succinyl-diaminopimelate desuccinylase: dapE (ACDW34_04595).
* LL-2,6-Diaminoheptanedioate <=> meso-2,6-Diaminoheptanedioate (R02735, EC 5.1.1.7). Catalysed by diaminopimelate epimerase: dapF (ACDW34_05280).
* 3-Hydroxy-3-(4-methylpent-3-en-1-yl)glutaryl-CoA <=> 7-Methyl-3-oxo-6-octenoyl-CoA. 3-Hydroxy-3-(4-methylpent-3-en-1-yl)glutaryl-CoA <=> 7-Methyl-3-oxo-6-octenoyl-CoA + Acetate (R08090, EC 4.1.3.4). Catalysed by hydroxymethylglutaryl-CoA lyase: ACDW34_08070.
* 7-Methyl-3-oxo-6-octenoyl-CoA <=> 5-Methylhex-4-enoyl-CoA + Acetyl-CoA. 7-Methyl-3-oxo-6-octenoyl-CoA + CoA <=> 5-Methylhex-4-enoyl-CoA + Acetyl-CoA (R08091, EC 2.3.1.16). Catalysed by acetyl-CoA acyltransferase: fadA.
* (2E)-5-Methylhexa-2,4-dienoyl-CoA <=> 3-Hydroxy-5-methylhex-4-enoyl-CoA. (2E)-5-Methylhexa-2,4-dienoyl-CoA + H2O <=> 3-Hydroxy-5-methylhex-4-enoyl-CoA (R08093, EC 4.2.1.17). Catalysed by 3-hydroxyacyl-CoA dehydrogenase / enoyl-CoA hydratase / 3-hydroxybutyryl-CoA epimerase / enoyl-CoA isomerase: fadB.
* 3-Hydroxy-5-methylhex-4-enoyl-CoA <=> 5-Methyl-3-oxo-4-hexenoyl-CoA. 3-Hydroxy-5-methylhex-4-enoyl-CoA + NAD+ <=> 5-Methyl-3-oxo-4-hexenoyl-CoA + NADH + H+ (R08094, EC 1.1.1.35). Catalysed by 3-hydroxyacyl-CoA dehydrogenase / enoyl-CoA hydratase / 3-hydroxybutyryl-CoA epimerase / enoyl-CoA isomerase: fadB.
* 5-Methyl-3-oxo-4-hexenoyl-CoA <=> 3-Methylcrotonyl-CoA. 5-Methyl-3-oxo-4-hexenoyl-CoA + CoA <=> 3-Methylcrotonyl-CoA + Acetyl-CoA (R08095, EC 2.3.1.16). Catalysed by acetyl-CoA acyltransferase: fadA.
* 2-Aminoethylphosphonate <=> Phosphonoacetaldehyde. 2-Aminoethylphosphonate + Pyruvate <=> Phosphonoacetaldehyde + L-Alanine (R04152, EC 2.6.1.37). Catalysed by 2-aminoethylphosphonate-pyruvate transaminase: phnW (ACDW34_10840).
* O-Phospho-L-serine <=> 3-Phosphonooxypyruvate. O-Phospho-L-serine + 2-Oxoglutarate <=> 3-Phosphonooxypyruvate + L-Glutamate (R04173, EC 2.6.1.52). Catalysed by phosphoserine aminotransferase: serC (ACDW34_12115).
* 2,3,4,5-Tetrahydrodipicolinate <=> (2S,4S)-4-Hydroxy-2,3,4,5-tetrahydrodipicolinate. 2,3,4,5-Tetrahydrodipicolinate + NAD+ + H2O <=> (2S,4S)-4-Hydroxy-2,3,4,5-tetrahydrodipicolinate + NADH + H+ (R04198, EC 1.17.1.8). Catalysed by 4-hydroxy-tetrahydrodipicolinate reductase: dapB (ACDW34_00200).
* 2,3,4,5-Tetrahydrodipicolinate <=> (2S,4S)-4-Hydroxy-2,3,4,5-tetrahydrodipicolinate. 2,3,4,5-Tetrahydrodipicolinate + NADP+ + H2O <=> (2S,4S)-4-Hydroxy-2,3,4,5-tetrahydrodipicolinate + NADPH + H+ (R04199, EC 1.17.1.8). Catalysed by 4-hydroxy-tetrahydrodipicolinate reductase: dapB.
* 2,3,4,5-Tetrahydrodipicolinate <=> N-Succinyl-2-L-amino-6-oxoheptanedioate. Succinyl-CoA + 2,3,4,5-Tetrahydrodipicolinate + H2O <=> CoA + N-Succinyl-2-L-amino-6-oxoheptanedioate (R04365, EC 2.3.1.117). Catalysed by 2,3,4,5-tetrahydropyridine-2,6-dicarboxylate N-succinyltransferase: dapD (ACDW34_05320).
* Chloroacetic acid <=> Glycolate. Chloroacetic acid + H2O <=> Glycolate + Hydrochloric acid (R05287, EC 3.8.1.2). Catalysed by 2-haloacid dehalogenase: ACDW34_11060.
* Benzoylacetyl-CoA <=> Benzoyl-CoA. Benzoylacetyl-CoA + CoA <=> Benzoyl-CoA + Acetyl-CoA (R05506, EC 2.3.1.16). Catalysed by acetyl-CoA acyltransferase: fadA.
* Phenylpropanoate <=> cis-3-(Carboxy-ethyl)-3,5-cyclo-hexadiene-1,2-diol. Phenylpropanoate + Oxygen + NADH + H+ <=> cis-3-(Carboxy-ethyl)-3,5-cyclo-hexadiene-1,2-diol + NAD+ (R06782, EC 1.14.12.19). Catalysed by 3-phenylpropionate/trans-cinnamate dioxygenase subunit alpha: hcaE.
* cis-3-(Carboxy-ethyl)-3,5-cyclo-hexadiene-1,2-diol <=> 3-(2,3-Dihydroxyphenyl)propanoate. cis-3-(Carboxy-ethyl)-3,5-cyclo-hexadiene-1,2-diol + NAD+ <=> 3-(2,3-Dihydroxyphenyl)propanoate + NADH + H+ (R06784, EC 1.3.1.87). Catalysed by 2,3-dihydroxy-2,3-dihydrophenylpropionate dehydrogenase: hcaB.
* 4-Chlorocatechol <=> 3-Chloro-cis,cis-muconate. 4-Chlorocatechol + Oxygen <=> 3-Chloro-cis,cis-muconate (R04258, EC 1.13.11.1). Catalysed by catechol 1,2-dioxygenase: catA.
* Trinitrotoluene <=> 4-Hydroxylamino-2,6-dinitrotoluene. Trinitrotoluene + 2 NADPH + 2 H+ <=> 4-Hydroxylamino-2,6-dinitrotoluene + 2 NADP+ + H2O (R08014, EC 1.-.-.-). Catalysed by nitroreductase / dihydropteridine reductase: nfsB (ACDW34_07750).
* Trinitrotoluene <=> 4-Hydroxylamino-2,6-dinitrotoluene. Trinitrotoluene + 2 NADH + 2 H+ <=> 4-Hydroxylamino-2,6-dinitrotoluene + 2 NAD+ + H2O (R08017, EC 1.-.-.-). Catalysed by nitroreductase / dihydropteridine reductase: nfsB.
* Trinitrotoluene <=> 2-Hydroxylamino-4,6-dinitrotoluene. Trinitrotoluene + 2 NADH + 2 H+ <=> 2-Hydroxylamino-4,6-dinitrotoluene + 2 NAD+ + H2O (R08042, EC 1.-.-.-). Catalysed by nitroreductase / dihydropteridine reductase: nfsB.
* 2-Fluorobenzoate <=> 2-Fluorocyclohexadiene-cis,cis-1,2-diol-1-carboxylate. 2-Fluorobenzoate + NADH + H+ + Oxygen <=> 2-Fluorocyclohexadiene-cis,cis-1,2-diol-1-carboxylate + NAD+ (R08100, EC 1.14.12.10). Catalysed by benzoate/toluate 1,2-dioxygenase subunit alpha: benA; benzoate/toluate 1,2-dioxygenase subunit beta: benB; benzoate/toluate 1,2-dioxygenase reductase component: benC.
* 2-Fluorobenzoate <=> 6-Fluorocyclohexadiene-cis,cis-1,2-diol-1-carboxylate. 2-Fluorobenzoate + NADH + H+ + Oxygen <=> 6-Fluorocyclohexadiene-cis,cis-1,2-diol-1-carboxylate + NAD+ (R08101, EC 1.14.12.10). Catalysed by benzoate/toluate 1,2-dioxygenase subunit alpha: benA; benzoate/toluate 1,2-dioxygenase subunit beta: benB; benzoate/toluate 1,2-dioxygenase reductase component: benC.
* 3-Fluorocatechol <=> 2-Fluoro-cis,cis-muconate. 3-Fluorocatechol + Oxygen <=> 2-Fluoro-cis,cis-muconate (R08114, EC 1.13.11.1). Catalysed by catechol 1,2-dioxygenase: catA.
* 4-Fluorocatechol <=> 3-Fluoro-cis,cis-muconate. 4-Fluorocatechol + Oxygen <=> 3-Fluoro-cis,cis-muconate (R08115, EC 1.13.11.1). Catalysed by catechol 1,2-dioxygenase: catA.
* 3-Fluorobenzoate <=> 3-Fluorocyclohexadiene-cis,cis-1,2-diol-1-carboxylate. 3-Fluorobenzoate + NADH + Oxygen + H+ <=> 3-Fluorocyclohexadiene-cis,cis-1,2-diol-1-carboxylate + NAD+ (R08108, EC 1.14.12.10). Catalysed by benzoate/toluate 1,2-dioxygenase subunit alpha: benA; benzoate/toluate 1,2-dioxygenase subunit beta: benB; benzoate/toluate 1,2-dioxygenase reductase component: benC.
* 3-Fluorocyclohexadiene-cis,cis-1,2-diol-1-carboxylate <=> 3-Fluorocatechol. 3-Fluorocyclohexadiene-cis,cis-1,2-diol-1-carboxylate + NAD+ <=> 3-Fluorocatechol + NADH + CO2 + H+ (R08111, EC 1.3.1.25). Catalysed by dihydroxycyclohexadiene carboxylate dehydrogenase: benD.
* 3-Fluorobenzoate <=> 5-Fluorocyclohexadiene-cis,cis-1,2-diol-1-carboxylate. 3-Fluorobenzoate + NADH + H+ + Oxygen <=> 5-Fluorocyclohexadiene-cis,cis-1,2-diol-1-carboxylate + NAD+ (R08109, EC 1.14.12.10). Catalysed by benzoate/toluate 1,2-dioxygenase subunit alpha: benA; benzoate/toluate 1,2-dioxygenase subunit beta: benB; benzoate/toluate 1,2-dioxygenase reductase component: benC.
* 5-Fluorocyclohexadiene-cis,cis-1,2-diol-1-carboxylate <=> 4-Fluorocatechol. 5-Fluorocyclohexadiene-cis,cis-1,2-diol-1-carboxylate + NAD+ <=> 4-Fluorocatechol + NADH + CO2 + H+ (R08112, EC 1.3.1.25). Catalysed by dihydroxycyclohexadiene carboxylate dehydrogenase: benD.
* 4-Fluorobenzoate <=> 4-Fluorocyclohexadiene-cis,cis-1,2-diol-1-carboxylate. 4-Fluorobenzoate + NADH + H+ + Oxygen <=> 4-Fluorocyclohexadiene-cis,cis-1,2-diol-1-carboxylate + NAD+ (R08110, EC 1.14.12.10). Catalysed by benzoate/toluate 1,2-dioxygenase subunit alpha: benA; benzoate/toluate 1,2-dioxygenase subunit beta: benB; benzoate/toluate 1,2-dioxygenase reductase component: benC.
* 4-Fluorocyclohexadiene-cis,cis-1,2-diol-1-carboxylate <=> 4-Fluorocatechol. 4-Fluorocyclohexadiene-cis,cis-1,2-diol-1-carboxylate + NAD+ <=> 4-Fluorocatechol + NADH + CO2 + H+ (R08113, EC 1.3.1.25). Catalysed by dihydroxycyclohexadiene carboxylate dehydrogenase: benD.
* Tetrachlorocatechol <=> Tetrachloro-cis,cis-muconate. Tetrachlorocatechol + Oxygen <=> Tetrachloro-cis,cis-muconate (R09134, EC 1.13.11.1). Catalysed by catechol 1,2-dioxygenase: catA.
* Methanesulfonic acid <=> Sulfite. Methanesulfonic acid + Reduced FMN + Oxygen <=> FMN + Sulfite + H2O + Formaldehyde (R10206, EC 1.14.14.34, 1.14.14.5). Catalysed by alkanesulfonate monooxygenase: ssuD (ACDW34_17505).
* 3,24-Dioxocholest-4-en-26-oyl-CoA <=> 3-Oxochol-4-en-24-oyl-CoA. 3,24-Dioxocholest-4-en-26-oyl-CoA + CoA <=> 3-Oxochol-4-en-24-oyl-CoA + Propanoyl-CoA (R13467, EC 2.3.1.16). Catalysed by acetyl-CoA acyltransferase: fadA.
* 3,22-Dioxochol-4-en-24-oyl-CoA <=> 3-Oxopregnene-20-carboxyl-CoA. 3,22-Dioxochol-4-en-24-oyl-CoA + CoA <=> 3-Oxopregnene-20-carboxyl-CoA + Acetyl-CoA (R13471, EC 2.3.1.16). Catalysed by acetyl-CoA acyltransferase: fadA.
* 3-[(3aS,4S,5R,7aS)-5-Hydroxy-7a-methyl-1-oxooctahydro-1H-inden-4-yl]-3-oxopropanoyl-CoA <=> (3aS,4S,5R,7aS)-5-Hydroxy-7a-methyl-1-oxooctahydro-1H-indene-4-carboxyl-CoA + Acetyl-CoA. 3-[(3aS,4S,5R,7aS)-5-Hydroxy-7a-methyl-1-oxooctahydro-1H-inden-4-yl]-3-oxopropanoyl-CoA + CoA <=> (3aS,4S,5R,7aS)-5-Hydroxy-7a-methyl-1-oxooctahydro-1H-indene-4-carboxyl-CoA + Acetyl-CoA (R13479, EC 2.3.1.16). Catalysed by acetyl-CoA acyltransferase: fadA.
* 9-Carboxy-6-methyl-3,7-dioxononanoyl-CoA <=> 7-Carboxy-4-methyl-5-oxoheptanoyl-CoA. 9-Carboxy-6-methyl-3,7-dioxononanoyl-CoA + CoA <=> 7-Carboxy-4-methyl-5-oxoheptanoyl-CoA + Acetyl-CoA (R13483, EC 2.3.1.16). Catalysed by acetyl-CoA acyltransferase: fadA.

Other genes on the map
* prpB (ACDW34_10760): methylisocitrate lyase [K03417; EC 4.1.3.30]
* prpB (ACDW34_13865): methylisocitrate lyase [K03417; EC 4.1.3.30]
* fdx (ACDW34_11125): ferredoxin, 2Fe-2S [K04755]
* sfnG (ACDW34_01055): dimethylsulfone monooxygenase [K17228; EC 1.14.14.35]

Modules complete in this genome
* Pentose phosphate pathway, non-oxidative phase, fructose-6P => ribose-5P (M00007)
* Benzoate degradation, benzoate => catechol / methylbenzoate => methylcatechol (M00551)
* Phosphate acetyltransferase-acetate kinase pathway, acetyl-CoA => acetate (M00579)
* Methylcitrate cycle (M00982)
